AGORA2 Enterococcus faecium E1627: Nucleotide interconversion
Organism: Enterococcus faecium E1627
57 reactions and 32 genes.

1. Adenylate Kinase, EC 2.7.4.3
   AMP + ATP <=> 2 ADP  (cytosol)
   Genes: 1138908.3.1650_17.peg

2. Adentylate Kinase (GTP), EC 2.7.4.10, 2.7.4.4
   AMP + GTP <=> ADP + GDP  (cytosol)
   Genes: 1138908.3.1650_17.peg

3. Adenylate Cyclase, EC 4.6.1.1
   ATP => 3,5-cyclic AMP(1-) + Diphosphate  (cytosol)
   Genes: OIS_RS14920 or OIS_RS14920

4. ADPribose Diphosphatase, EC 3.6.1.13
   ADPribose + Water => AMP + 2 proton + alpha-D-Ribose 5-phosphate  (cytosol)
   Genes: OIS_RS12185

5. 3, 5-Bisphosphate Nucleotidase, EC 3.1.3.7, 3.1.3.97
   Water + adenosine 3,5-bismonophosphate(4-) => AMP + hydrogenphosphate  (cytosol)

6. ATPcytidine 5-Phosphotransferase, EC 2.7.1.213, 2.7.1.48
   ATP + Cytidine => ADP + CMP + proton  (cytosol)
   Genes: OIS_RS13795

7. cytidine kinase (GTP), EC 2.7.1.213, 2.7.1.48
   Cytidine + GTP => CMP + GDP + proton  (cytosol)
   Genes: OIS_RS13795

8. Cytidylate Kinase (CMP), EC 2.7.4.14, 2.7.4.25
   ATP + CMP <=> ADP + CDP  (cytosol)
   Genes: OIS_RS06480

9. adenylate kinase (CTP)
   AMP + CTP <=> ADP + CDP  (cytosol)
   Genes: 1138908.3.1650_17.peg

10. Nucleoside-Diphosphate Kinase (ATP:CDP), EC 2.7.4.6
   ATP + CDP <=> ADP + CTP  (cytosol)
   Genes: OIS_RS11855

11. ribonucleoside-triphosphate reductase (CTP), EC 1.17.4.2
   CTP + Reduced thioredoxin => dCTP + Water + Oxidized thioredoxin  (cytosol)
   Genes: OIS_RS16985

12. adenylate kinase (dCTP)
   AMP + dCTP <=> ADP + dCDP  (cytosol)
   Genes: 1138908.3.1650_17.peg

13. Cytidylate Kinase (dCMP), EC 2.7.4.13, 2.7.4.14, 2.7.4.25
   ATP + dCMP <=> ADP + dCDP  (cytosol)
   Genes: OIS_RS06480

14. Nucleoside-Diphosphate Kinase (ATP:dCDP), EC 2.7.4.6
   ATP + dCDP <=> ADP + dCTP  (cytosol)
   Genes: OIS_RS11855

15. Ribonucleoside-Diphosphate Reductase (CDP), EC 1.17.4.1
   CDP + Reduced thioredoxin => dCDP + Water + Oxidized thioredoxin  (cytosol)
   Genes: OIS_RS11765 and OIS_RS15105 and OIS_RS15100

16. Deoxyadenosine Kinase, EC 2.7.1.145, 2.7.1.74, 2.7.1.76
   ATP + 2-deoxyadenosine => ADP + dAMP(2-) + proton  (cytosol)
   Genes: (OIS_RS13545 or OIS_RS12600 or OIS_RS11905) and (OIS_RS11905 or OIS_RS12600 or OIS_RS13545)

17. ATP:AMP Phosphotransferase Ec:2.7.4.11
   ATP + dAMP(2-) <=> ADP + dADP  (cytosol)
   Genes: OIS_RS14250

18. adenylate kinase (dATP)
   AMP + dATP <=> ADP + dADP  (cytosol)
   Genes: 1138908.3.1650_17.peg

19. guanylate kinase (GMPdATP), EC 2.7.4.8
   dATP + GMP <=> dADP + GDP  (cytosol)
   Genes: OIS_RS08085 or OIS_RS18010

20. Nucleoside-Diphosphate Kinase (ATP:dADP), EC 2.7.4.6
   ATP + dADP <=> ADP + dATP  (cytosol)
   Genes: OIS_RS11855

21. Deoxyuridine Kinase (ATP:Deoxyuridine), EC 2.7.1.145, 2.7.1.21
   ATP + Deoxyuridine => ADP + dUMP + proton  (cytosol)
   Genes: OIS_RS15580 or OIS_RS13370

22. Thymidylate Synthase, EC 2.1.1.45
   dUMP + 5,10-Methylenetetrahydrofolate => 7,8-Dihydrofolate + dTMP  (cytosol)
   Genes: 1138908.3.102_20.peg

23. DTMP Kinase, EC 2.7.4.12, 2.7.4.13, 2.7.4.9
   ATP + dTMP => ADP + dTDP  (cytosol)
   Genes: OIS_RS17025

24. adenylate kinase (dTTP)
   AMP + dTTP <=> ADP + dTDP  (cytosol)
   Genes: 1138908.3.1650_17.peg

25. Nucleoside-Diphosphate Kinase (ATP:dTDP), EC 2.7.4.6
   ATP + dTDP <=> ADP + dTTP  (cytosol)
   Genes: OIS_RS11855

26. Deoxyuridine Phosphorylase, EC 2.4.2.1, 2.4.2.2, 2.4.2.3, 2.4.2.4
   Deoxyuridine + hydrogenphosphate <=> 2-Deoxy-D-ribose 1-phosphate + uracil  (cytosol)
   Genes: (OIS_RS14400 or OIS_RS14405) or OIS_RS14445

27. Nucleoside-Diphosphate Kinase (ATP:GDP), EC 2.7.4.6
   ATP + GDP <=> ADP + GTP  (cytosol)
   Genes: OIS_RS11855

28. Nucleoside-Diphosphate Kinase (ATP:UDP), EC 2.7.4.6
   ATP + UDP <=> ADP + UTP  (cytosol)
   Genes: 1138908.3.1156_16.peg

29. CTP Synthase (NH3), EC 6.3.4.2
   ATP + Ammonium + UTP => ADP + CTP + 2 proton + hydrogenphosphate  (cytosol)
   Genes: OIS_RS17135

30. UTPcytidine 5-phosphotransferase, EC 2.7.1.48
   Cytidine + UTP => CMP + proton + UDP  (cytosol)
   Genes: OIS_RS13795

31. ribonucleoside-triphosphate reductase (UTP), EC 1.17.4.2
   Reduced thioredoxin + UTP => dUTP + Water + Oxidized thioredoxin  (cytosol)
   Genes: OIS_RS16985

32. adenylate kinase (dUTP)
   AMP + dUTP <=> ADP + dUDP  (cytosol)
   Genes: 1138908.3.1650_17.peg

33. Nucleoside-Diphosphate Kinase (ATP:dUDP), EC 2.7.4.6
   ATP + dUDP <=> ADP + dUTP  (cytosol)
   Genes: OIS_RS11855

34. Uridine triphosphate:AMP phosphotransferase, EC 2.7.4.10
   AMP + UTP <=> ADP + UDP  (cytosol)
   Genes: 1138908.3.1650_17.peg

35. Purine-Nucleoside Phosphorylase (Adenosine), EC 2.4.2.1
   Adenosine + hydrogenphosphate <=> Adenine + alpha-D-Ribose 1-phosphate  (cytosol)
   Genes: OIS_RS14405 or OIS_RS14400

36. adenine deaminase, EC 3.5.4.2
   Adenine + Water + proton => Hypoxanthine + Ammonium  (cytosol)
   Genes: OIS_RS14730

37. Purine-Nucleoside Phosphorylase (Xanthosine), EC 2.4.2.-, 2.4.2.1
   hydrogenphosphate + xanthosine <=> alpha-D-Ribose 1-phosphate + Xanthine  (cytosol)
   Genes: OIS_RS14405 or OIS_RS14400

38. Ribonucleoside-Diphosphate Reductase (ADP), EC 1.17.4.1
   ADP + Reduced thioredoxin => dADP + Water + Oxidized thioredoxin  (cytosol)
   Genes: OIS_RS11765 and OIS_RS15105 and OIS_RS15100

39. Ribonucleoside-Diphosphate Reductase (GDP), EC 1.17.4.1
   GDP + Reduced thioredoxin => dGDP + Water + Oxidized thioredoxin  (cytosol)
   Genes: OIS_RS15105 and OIS_RS11765 and OIS_RS15100

40. adenylate kinase (dGTP)
   AMP + dGTP <=> ADP + dGDP  (cytosol)
   Genes: 1138908.3.1650_17.peg

41. Deoxyguanylate Kinase (dGMP:ATP), EC 2.7.4.12, 2.7.4.13, 2.7.4.8
   ATP + dGMP <=> ADP + dGDP  (cytosol)
   Genes: OIS_RS18010 or OIS_RS08085

42. Nucleoside-Diphosphate Kinase (ATP:dGDP), EC 2.7.4.6
   ATP + dGDP <=> ADP + dGTP  (cytosol)
   Genes: OIS_RS11855

43. Nucleoside triphosphate tripolyhydrolase, EC 3.1.5.1
   dGTP + Water => Deoxyguanosine + triphosphate(5-)  (cytosol)
   Genes: OIS_RS11235

44. ATP:Deoxyguanosine 5-Phosphotransferase, EC 2.7.1.113
   ATP + Deoxyguanosine => ADP + dGMP + proton  (cytosol)
   Genes: (OIS_RS13545 or OIS_RS12600 or OIS_RS11905) and (OIS_RS13545 or OIS_RS11905 or OIS_RS12600)

45. adenylate kinase (Inorganic triphosphate), EC 2.7.4.3
   AMP + triphosphate(5-) <=> ADP + Diphosphate  (cytosol)
   Genes: OIS_RS14250

46. Ribonucleoside-Diphosphate Reductase (UDP), EC 1.17.4.1
   Reduced thioredoxin + UDP => dUDP + Water + Oxidized thioredoxin  (cytosol)
   Genes: OIS_RS15100 and OIS_RS15105 and OIS_RS11765

47. ribonucleoside-triphosphate reductase (ATP), EC 1.17.4.2
   ATP + Reduced thioredoxin => dATP + Water + Oxidized thioredoxin  (cytosol)
   Genes: OIS_RS16985

48. ribonucleoside-triphosphate reductase (GTP), EC 1.17.4.2
   GTP + Reduced thioredoxin => dGTP + Water + Oxidized thioredoxin  (cytosol)
   Genes: OIS_RS16985

49. Thymidine Kinase (ATP:Thymidine), EC 2.7.1.145, 2.7.1.21
   ATP + Thymidine => ADP + dTMP + proton  (cytosol)
   Genes: OIS_RS15580 or OIS_RS13370

50. uridylate kinase (UMP), EC 2.7.4.22
   ATP + UMP => ADP + UDP  (cytosol)
   Genes: 1138908.3.695_15.peg

51. Adenylosuccinate Synthase, EC 6.3.4.4
   L-aspartate + GTP + IMP => N6-(1,2-Dicarboxyethyl)-AMP + GDP + 2 proton + hydrogenphosphate  (cytosol)
   Genes: 1138908.3.1708.peg

52. ITPcytidine 5-phosphotransferase, EC 2.7.4.14
   Cytidine + ITP(3-) => CMP + proton + IDP(3-)  (cytosol)
   Genes: OIS_RS06480

53. Nucleoside-Diphosphate Kinase (ATP:IDP), EC 2.7.4.6
   ATP + IDP(3-) <=> ADP + ITP(3-)  (cytosol)
   Genes: OIS_RS11855

54. Guanylate Kinase (GMP:ATP), EC 2.7.4.8
   ATP + GMP <=> ADP + GDP  (cytosol)
   Genes: OIS_RS18010 or OIS_RS08085

55. GMP Reductase, EC 1.7.1.7
   GMP + 2 proton + Nicotinamide adenine dinucleotide phosphate - reduced => IMP + Nicotinamide adenine dinucleotide phosphate + Ammonium  (cytosol)
   Genes: 1138908.3.201.peg

56. IMP Dehydrogenase, EC 1.1.1.205
   Water + IMP + Nicotinamide adenine dinucleotide => proton + Nicotinamide adenine dinucleotide - reduced + Xanthosine 5-phosphate  (cytosol)
   Genes: 1138908.3.1695_19.peg

57. GMP Synthase, EC 6.3.5.2
   ATP + L-glutamine + Water + Xanthosine 5-phosphate => AMP + L-glutamate + GMP + 2 proton + Diphosphate  (cytosol)
   Genes: 1138908.3.1734_17.peg

Genes: OIS_RS14730, 1138908.3.1650_17.peg, OIS_RS14250, OIS_RS14920, OIS_RS12185, 1138908.3.1708.peg, OIS_RS17135, OIS_RS13795, OIS_RS06480, OIS_RS13545, OIS_RS12600, OIS_RS11905, OIS_RS18010, OIS_RS08085, OIS_RS17025, OIS_RS15580, OIS_RS13370, OIS_RS14400, OIS_RS14405, OIS_RS14445, 1138908.3.201.peg, 1138908.3.1734_17.peg, 1138908.3.1695_19.peg, OIS_RS11855, 1138908.3.1156_16.peg, OIS_RS11235, OIS_RS11765, OIS_RS15105, OIS_RS15100, OIS_RS16985, 1138908.3.102_20.peg, 1138908.3.695_15.peg